Cardiolipin Biosynthesis CL(18:2(9Z,12Z)/20:1(11Z)/22:0/22:1(13Z)) (SMP0099813, PW100836)

Organism: Drosophila melanogaster
Category: Metabolic

Description:
Cardiolipin (CL) is an important component of the inner mitochondrial membrane where it constitutes about 20% of the total lipid composition. It is essential for the optimal function of numerous enzymes that are involved in mitochondrial energy metabolism (Wikipedia). Cardiolipin biosynthesis occurs mainly in the mitochondria, but there also exists an alternative synthesis route for CDP-diacylglycerol that takes place in the endoplasmic reticulum. This second route may supplement this pathway. All membrane-localized enzymes are coloured dark green in the image. First, dihydroxyacetone phosphate (or glycerone phosphate) from glycolysis is used by the cytosolic enzyme glycerol-3-phosphate dehydrogenase [NAD(+)] to synthesize sn-glycerol 3-phosphate. Second, the mitochondrial outer membrane enzyme glycerol-3-phosphate acyltransferase esterifies an acyl-group to the sn-1 position of sn-glycerol 3-phosphate to form 1-acyl-sn-glycerol 3-phosphate (lysophosphatidic acid or LPA). Third, the enzyme 1-acyl-sn-glycerol-3-phosphate acyltransferase converts LPA into phosphatidic acid (PA or 1,2-diacyl-sn-glycerol 3-phosphate) by esterifying an acyl-group to the sn-2 position of the glycerol backbone. PA is then transferred to the inner mitochondrial membrane to continue cardiolipin synthesis. Fourth, magnesium-dependent phosphatidate cytidylyltransferase catalyzes the conversion of PA into CDP-diacylglycerol. Fifth, CDP-diacylglycerol--glycerol-3-phosphate 3-phosphatidyltransferase synthesizes phosphatidylglycerophosphate (PGP). Sixth, phosphatidylglycerophosphatase and protein-tyrosine phosphatase dephosphorylates PGP to form phosphatidylglycerol (PG). Last, cardiolipin synthase catalyzes the synthesis of cardiolipin by transferring a phosphatidyl group from a second CDP-diacylglycerol to PG. It requires a divalent metal cation cofactor.

Reactions:
1. NADH + Dihydroxyacetone phosphate + Hydrogen Ion => NAD + Glycerol 3-phosphate; enzyme: Glycerol-3-phosphate dehydrogenase [NAD(+)], cytoplasmic (Gpdh)
2. Linoleoyl-CoA + Glycerol 3-phosphate => Coenzyme A + LPA(18:2(9Z,12Z)/0:0); enzyme: BcDNA.GH07066 (mino)
3. Gondoyl-CoA + LPA(18:2(9Z,12Z)/0:0) => Coenzyme A + PA(18:2(9Z,12Z)/20:1(11Z)); enzyme: 1-acyl-sn-glycerol-3-phosphate acyltransferase (Agpat1)
4. Transport: PA(18:2(9Z,12Z)/20:1(11Z)) [Mitochondrial Outer Membrane] => PA(18:2(9Z,12Z)/20:1(11Z)) [Mitochondrial Inner Membrane]
5. Cytidine triphosphate + PA(18:2(9Z,12Z)/20:1(11Z)) => CDP-DG(18:2(9Z,12Z)/20:1(11Z)) + Pyrophosphate; enzyme: Phosphatidate cytidylyltransferase (CdsA-RA); EC 2.7.7.41
6. CDP-DG(18:2(9Z,12Z)/20:1(11Z)) + Glycerol 3-phosphate => Cytidine monophosphate + PGP(18:2(9Z,12Z)/20:1(11Z)); enzyme: CDP-diacylglycerol--glycerol-3-phosphate 3-phosphatidyltransferase (PL D); EC 2.7.8.5
7. PGP(18:2(9Z,12Z)/20:1(11Z)) + Water => PG(18:2(9Z,12Z)/20:1(11Z)) + Phosphate; enzyme: Phosphatidylglycerophosphatase and protein-tyrosine phosphatase 1 (PTPMT1)
8. PG(18:2(9Z,12Z)/20:1(11Z)) + CDP-DG(22:0/22:1(13Z)) => Cytidine monophosphate + CL(18:2(9Z,12Z)/20:1(11Z)/22:0/22:1(13Z)); enzyme: Probable cardiolipin synthase (CMP-forming) (CLS)

Linked pathways:
Glycolysis via Dihydroxyacetone phosphate

Proteins:
Phosphatidate cytidylyltransferase (CdsA-RA, B6IDT4); BcDNA.GH07066 (mino, Q9Y137); 1-acyl-sn-glycerol-3-phosphate acyltransferase (Agpat1, Q9VYJ4); Glycerol-3-phosphate dehydrogenase [NAD(+)], cytoplasmic (Gpdh, Q9VML0); CDP-diacylglycerol--glycerol-3-phosphate 3-phosphatidyltransferase (PL D, Q9VE36); Phosphatidylglycerophosphatase and protein-tyrosine phosphatase 1 (PTPMT1, Q9VCI6); Probable cardiolipin synthase (CMP-forming) (CLS, Q9VBN4)

Metabolites:
CDP-DG(18:2(9Z,12Z)/20:1(11Z)); CDP-DG(22:0/22:1(13Z)); CL(18:2(9Z,12Z)/20:1(11Z)/22:0/22:1(13Z)); Coenzyme A; Cytidine monophosphate; Cytidine triphosphate; Dihydroxyacetone phosphate; Glycerol 3-phosphate; Gondoyl-CoA; Hydrogen Ion; LPA(18:2(9Z,12Z)/0:0); Linoleoyl-CoA; NAD; NADH; PA(18:2(9Z,12Z)/20:1(11Z)); PG(18:2(9Z,12Z)/20:1(11Z)); PGP(18:2(9Z,12Z)/20:1(11Z)); Phosphate; Pyrophosphate; Water